OptFlux repository model iLB1027_lipid: Amino acid metabolism: Phenylalanine metabolism
Organism: an organism that the file does not name
1 reaction and 1 gene.
The model file names no subsystems; reactions are grouped by the subsystem or pathway that their identifiers have in BiGG, VMH, KEGG or MetaCyc, so a group may be only a fragment of its pathway.

1. 4a-hydroxytetrahydrobiopterin dehydratase (HTHBDH_m)
   4a-Hydroxytetrahydrobiopterin => Dihydrobiopterin + H2O  (mitochondrion)
   Genes: G_308599